One subsystem of AGORA2 Cutibacterium acnes HL059PA2, a genome-scale metabolic model of Cutibacterium acnes HL059PA2, version 2.01: 462 reactions and 116 genes (part 2 of 3).

155. L-cysteine reversible transport via proton symport
   L-cysteine [extracellular space] + H+ [extracellular space] ⇌ L-cysteine [cytosol] + H+ [cytosol]

156. transport of D-Glucuronate Deaminated Amiodarone Glucuronide (M14)
   Deaminated Amiodarone Glucuronide (M14) [extracellular space] → Deaminated Amiodarone Glucuronide (M14) [cytosol]
   Genes: 765092.3.910_58.peg

157. beta-glucuronidase reaction product export Deaminated Amiodarone (M5)
   Deaminated Amiodarone (M5) [cytosol] → Deaminated Amiodarone (M5) [extracellular space]

158. D-Alanine Transport via Proton Symport
   D-alanine [extracellular space] + H+ [extracellular space] ⇌ D-alanine [cytosol] + H+ [cytosol]
   Genes: (HMPREF9590_RS06625 or HMPREF9590_RS06550 or HMPREF9590_RS11095 or HMPREF9590_RS06620) or HMPREF9590_RS00495 or ((HMPREF9590_RS11095 or HMPREF9590_RS06620 or HMPREF9590_RS06550 or HMPREF9590_RS06625) and unknown gene)

159. transport of D-Glucuronate Diclofenac Acyl Glucuronide
   Diclofenac Acyl Glucuronide [extracellular space] → Diclofenac Acyl Glucuronide [cytosol]
   Genes: 765092.3.910_58.peg

160. beta-glucuronidase reaction product export Diclofenac
   Diclofenac [cytosol] → Diclofenac [extracellular space]

161. transport of D-Glucuronate Di-N-Desethylamiodarone Glucuronide Conjugate (DDEA_Glc)
   Di-N-Desethylamiodarone Glucuronide Conjugate (DDEA_Glc) [extracellular space] → Di-N-Desethylamiodarone Glucuronide Conjugate (DDEA_Glc) [cytosol]
   Genes: 765092.3.910_58.peg

162. beta-glucuronidase reaction product export Di-N-Desethylamiodarone (DDEA)
   Di-N-Desethylamiodarone (DDEA) [cytosol] → Di-N-Desethylamiodarone (DDEA) [extracellular space]

163. transport of D-Glucuronate Desmethylastemozole Glucuronide
   Desmethylastemozole Glucuronide [extracellular space] → Desmethylastemozole Glucuronide [cytosol]
   Genes: 765092.3.910_58.peg

164. beta-glucuronidase reaction product export Desmethylastemizole
   Desmethylastemizole [cytosol] → Desmethylastemizole [extracellular space]

165. Gemcitabine (2,2-difluorodeoxycytidine) Purine nucleoside ABC transporter
   ATP [cytosol] + Gemcitabine [extracellular space] + H2O [cytosol] → ADP [cytosol] + Gemcitabine [cytosol] + H+ [cytosol] + phosphate [cytosol]

166. 2,2-Difluorodeoxyuridine export
   2,2-Difluorodeoxyuridine [cytosol] → 2,2-Difluorodeoxyuridine [extracellular space]

167. transport of D-Glucuronate Digoxin 16-Glucuronide
   Digoxin 16-Glucuronide [extracellular space] → Digoxin 16-Glucuronide [cytosol]
   Genes: 765092.3.910_58.peg

168. beta-glucuronidase reaction product export Digoxin
   Digoxin [cytosol] → Digoxin [extracellular space]

169. transport of D-Glucuronate Deleobuvir Glucuronide
   Deleobuvir Glucuronide [extracellular space] → Deleobuvir Glucuronide [cytosol]
   Genes: 765092.3.910_58.peg

170. beta-glucuronidase reaction product export Deleobuvir
   Deleobuvir [cytosol] → Deleobuvir [extracellular space]

171. beta-glucuronidase reaction product export 5-O-Desmethyl Donepezil
   5-O-Desmethyl Donepezil [cytosol] → 5-O-Desmethyl Donepezil [extracellular space]

172. beta-glucuronidase reaction product export 6-O-Desmethyldonepezil
   6-O-Desmethyldonepezil [cytosol] → 6-O-Desmethyldonepezil [extracellular space]

173. transport of D-Glucuronate Donepezil Metabolite M11
   Donepezil Metabolite M11 [extracellular space] → Donepezil Metabolite M11 [cytosol]
   Genes: 765092.3.910_58.peg

174. transport of D-Glucuronate Donepezil Metabolite M12
   Donepezil Metabolite M12 [extracellular space] → Donepezil Metabolite M12 [cytosol]
   Genes: 765092.3.910_58.peg

175. transport of D-Glucuronate Donepezil Metabolite M13
   Donepezil Metabolite M13 [extracellular space] → Donepezil Metabolite M13 [cytosol]
   Genes: 765092.3.910_58.peg

176. transport of D-Glucuronate Donepezil Metabolite M14
   Donepezil Metabolite M14 [extracellular space] → Donepezil Metabolite M14 [cytosol]
   Genes: 765092.3.910_58.peg

177. beta-glucuronidase reaction product export Donepezil Metabolite M9
   Donepezil Metabolite M9 [cytosol] → Donepezil Metabolite M9 [extracellular space]

178. transport of D-Glucuronate Etravarine Dihydroxylated Glucuronide
   Etravarine Dihydroxylated Glucuronide [extracellular space] → Etravarine Dihydroxylated Glucuronide [cytosol]
   Genes: 765092.3.910_58.peg

179. beta-glucuronidase reaction product export Etravarine Dihydroxylated (M4  M5  M6)
   Etravarine Dihydroxylated (M4, M5, M6) [cytosol] → Etravarine Dihydroxylated (M4, M5, M6) [extracellular space]

180. transport of D-Glucuronate Dihydroxyvoriconazole Glucuronide
   Dihydroxyvoriconazole Glucuronide [extracellular space] → Dihydroxyvoriconazole Glucuronide [cytosol]
   Genes: 765092.3.910_58.peg

181. beta-glucuronidase reaction product export Dihydroxyvoriconazole
   Dihydroxyvoriconazole [cytosol] → Dihydroxyvoriconazole [extracellular space]

182. Deoxyribose transport via ABC system
   ATP [cytosol] + 2-deoxy-D-ribose [extracellular space] + H2O [cytosol] → ADP [cytosol] + 2-deoxy-D-ribose [cytosol] + H+ [cytosol] + phosphate [cytosol]
   Genes: HMPREF9590_RS07035 and HMPREF9590_RS07050 and HMPREF9590_RS07030 and HMPREF9590_RS07040

183. d_Serine transport via proton symport
   H+ [extracellular space] + D-serine [extracellular space] ⇌ H+ [cytosol] + D-serine [cytosol]
   Genes: HMPREF9590_RS06550 or HMPREF9590_RS06625 or HMPREF9590_RS11095 or HMPREF9590_RS06620

184. transport of D-Glucuronate Dextrorphan O-Glucuronide
   Dextrorphan O-Glucuronide [extracellular space] → Dextrorphan O-Glucuronide [cytosol]
   Genes: 765092.3.910_58.peg

185. beta-glucuronidase reaction product export Dextrorphan
   Dextrorphan [cytosol] → Dextrorphan [extracellular space]

186. D-Lactate Transport via Proton Symport
   H+ [extracellular space] + D-lactate [extracellular space] ⇌ H+ [cytosol] + D-lactate [cytosol]

187. transport of D-Glucuronate Efavirenz Glucuronide
   Efavirenz Glucuronide [extracellular space] → Efavirenz Glucuronide [cytosol]
   Genes: 765092.3.910_58.peg

188. beta-glucuronidase reaction product export Efavirenz
   Efavirenz [cytosol] → Efavirenz [extracellular space]

189. transport of D-Glucuronate Eltrombopag Glucuronide (M2)
   Eltrombopag Glucuronide (M2) [extracellular space] → Eltrombopag Glucuronide (M2) [cytosol]
   Genes: 765092.3.910_58.peg

190. transport of D-Glucuronate Eltrombopag M3 (Glucuronide Conjugate)
   Eltrombopag M3 (Glucuronide Conjugate) [extracellular space] → Eltrombopag M3 (Glucuronide Conjugate) [cytosol]
   Genes: 765092.3.910_58.peg

191. transport of D-Glucuronate Eltrombopag M4 (Glucuronide Conjugate)
   Eltrombopag M4 (Glucuronide Conjugate) [extracellular space] → Eltrombopag M4 (Glucuronide Conjugate) [cytosol]
   Genes: 765092.3.910_58.peg

192. beta-glucuronidase reaction product export Eltrombopag
   Eltrombopag [cytosol] → Eltrombopag [extracellular space]

193. beta-glucuronidase reaction product export estradiol
   Estradiol c [cytosol] → Estradiol c [extracellular space]

194. Transport of estradiol-17-glucuronide
   17beta-estradiol 3-glucosiduronic acid [extracellular space] → 17beta-estradiol 3-glucosiduronic acid [cytosol]
   Genes: 765092.3.910_58.peg

195. beta-glucuronidase reaction product export estriol
   Estriol c [cytosol] → Estriol c [extracellular space]

196. beta-glucuronidase reaction product export estrone
   Estrone cytosol [cytosol] → Estrone cytosol [extracellular space]

197. Transport of Estrone-3-glucuronide
   estrone 3-glucosiduronic acid [extracellular space] → estrone 3-glucosiduronic acid [cytosol]
   Genes: 765092.3.910_58.peg

198. transport of D-Glucuronate Ezetimibe Glucuronide
   Ezetimibe Glucuronide [extracellular space] → Ezetimibe Glucuronide [cytosol]
   Genes: 765092.3.910_58.peg

199. beta-glucuronidase reaction product export Ezetimibe
   Ezetimibe [cytosol] → Ezetimibe [extracellular space]

200. iron (II) transport via ABC system
   ATP [cytosol] + Fe2+ [extracellular space] + H2O [cytosol] → ADP [cytosol] + Fe2+ [cytosol] + H+ [cytosol] + phosphate [cytosol]
   Genes: HMPREF9590_RS00925

201. iron (III) transport via ABC system, EC 3.6.3.30
   ATP [cytosol] + Fe3+ [extracellular space] + H2O [cytosol] → ADP [cytosol] + Fe3+ [cytosol] + H+ [cytosol] + phosphate [cytosol]

202. iron (III) dicitrate transport via ABC system
   ATP [cytosol] + 2 Citrate [extracellular space] + Fe3+ [extracellular space] + H2O [cytosol] → ADP [cytosol] + 2 Citrate [cytosol] + Fe3+ [cytosol] + H+ [cytosol] + phosphate [cytosol]
   Genes: HMPREF9590_RS05020 or HMPREF9590_RS00450

203. formate transport via diffusion
   Formate [extracellular space] ⇌ Formate [cytosol]

204. D-fructose transport via PEP:Pyr PTS
   D-Fructose [extracellular space] + Phosphoenolpyruvate [cytosol] → D-Fructose 1-phosphate [cytosol] + Pyruvate [cytosol]
   Genes: HMPREF9590_RS07680 and unknown gene and (HMPREF9590_RS09750 or HMPREF9590_RS07680) and HMPREF9590_RS07680 and HMPREF9590_RS08610

205. transport of D-Glucuronate fluvstatin-glucuronide
   fluvstatin-glucuronide [extracellular space] → fluvstatin-glucuronide [cytosol]
   Genes: 765092.3.910_58.peg

206. transport of D-Glucuronate des-isopropyl-dihydro-fluvastatin-tetranor-glucuronide
   des-isopropyl-dihydro-fluvastatin-tetranor-glucuronide [extracellular space] → des-isopropyl-dihydro-fluvastatin-tetranor-glucuronide [cytosol]
   Genes: 765092.3.910_58.peg

207. beta-glucuronidase reaction product export des-isopropyl-dihydro-fluvastatin-tetranor
   des-isopropyl-dihydro-fluvastatin-tetranor [cytosol] → des-isopropyl-dihydro-fluvastatin-tetranor [extracellular space]

208. beta-glucuronidase reaction product export fluvastatin
   fluvastatin [cytosol] → fluvastatin [extracellular space]

209. Galactitol transport via PEP:Pyr PTS
   galactitol [extracellular space] + Phosphoenolpyruvate [cytosol] → Galactitol 1-phosphate [cytosol] + Pyruvate [cytosol]
   Genes: (HMPREF9590_RS08680 or HMPREF9590_RS07065) and HMPREF9590_RS08685 and HMPREF9590_RS07070 and unknown gene and HMPREF9590_RS08610

210. D-galactose transport via ABC system, EC 3.6.3.17
   ATP [cytosol] + D-Galactose [extracellular space] + H2O [cytosol] → ADP [cytosol] + D-Galactose [cytosol] + H+ [cytosol] + phosphate [cytosol]

211. Galactose Transport (Uniport)
   D-Galactose [extracellular space] ⇌ D-Galactose [cytosol]

212. D-Galactose Transport via Proton Symport
   D-Galactose [extracellular space] + 2 H+ [extracellular space] → D-Galactose [cytosol] + 2 H+ [cytosol]
   Genes: HMPREF9590_RS02370

213. D-glucosamine transport via PEP:Pyr PTS
   D-Glucosamine [extracellular space] + Phosphoenolpyruvate [cytosol] → D-Glucosamine 6-phosphate [cytosol] + Pyruvate [cytosol]
   Genes: HMPREF9590_RS08610 and unknown gene

214. Glycoaldehydye reversible transport
   glycolaldehyde [extracellular space] ⇌ glycolaldehyde [cytosol]

215. transport of D-Glucuronate glucuronide-conjugate of 3-methoxy-acetaminophen
   glucuronide-conjugate of 3-methoxy-acetaminophen [extracellular space] → glucuronide-conjugate of 3-methoxy-acetaminophen [cytosol]
   Genes: 765092.3.910_58.peg

216. glucuronate transport in via proton symport
   D-glucuronate [extracellular space] + H+ [extracellular space] ⇌ D-glucuronate [cytosol] + H+ [cytosol]

217. D-glucose transport via PEP:Pyr PTS
   D-glucose [extracellular space] + Phosphoenolpyruvate [cytosol] → D-Glucose 6-phosphate [cytosol] + Pyruvate [cytosol]
   Genes: (unknown gene and HMPREF9590_RS08360 and unknown genes and HMPREF9590_RS08360 and HMPREF9590_RS08610 and unknown gene)

218. D-glucose transport in via proton symport
   D-glucose [extracellular space] + H+ [extracellular space] → D-glucose [cytosol] + H+ [cytosol]
   Genes: HMPREF9590_RS02370

219. transport of D-Glucuronate Galantamine Glucuronide
   Galantamine Glucuronide [extracellular space] → Galantamine Glucuronide [cytosol]
   Genes: 765092.3.910_58.peg

220. beta-glucuronidase reaction product export Galantamine
   Galantamine [cytosol] → Galantamine [extracellular space]

221. Glycyl-L-asparagine transport via ABC system
   ATP [cytosol] + Glycyl-L-asparagine [extracellular space] + H2O [cytosol] → ADP [cytosol] + Glycyl-L-asparagine [cytosol] + H+ [cytosol] + phosphate [cytosol]
   Genes: HMPREF9590_RS10285 or (HMPREF9590_RS02070 or HMPREF9590_RS10290) or HMPREF9590_RS05815 or HMPREF9590_RS10305

222. Glycyl-L-aspartate transport via ABC system
   ATP [cytosol] + Glycyl-L-aspartate [extracellular space] + H2O [cytosol] → ADP [cytosol] + Glycyl-L-aspartate [cytosol] + H+ [cytosol] + phosphate [cytosol]
   Genes: HMPREF9590_RS10285 or (HMPREF9590_RS10290 or HMPREF9590_RS02070) or HMPREF9590_RS05815 or HMPREF9590_RS10305

223. Glycine betaine transport via ABC system
   ATP [cytosol] + glycine betaine [extracellular space] + H2O [cytosol] → ADP [cytosol] + glycine betaine [cytosol] + H+ [cytosol] + phosphate [cytosol]
   Genes: (HMPREF9590_RS08850 or HMPREF9590_RS05895) or HMPREF9590_RS08835 or HMPREF9590_RS08840

224. sn-Glycerol 3-phosphate transport via ABC system, EC 3.6.3.20
   ATP [cytosol] + Glycerol 3-phosphate [extracellular space] + H2O [cytosol] → ADP [cytosol] + Glycerol 3-phosphate [cytosol] + H+ [cytosol] + phosphate [cytosol]
   Genes: HMPREF9590_RS08795

225. Gly-Cys ABC transporter
   ATP [cytosol] + Gly-Cys [extracellular space] + H2O [cytosol] → ADP [cytosol] + Gly-Cys [cytosol] + H+ [cytosol] + phosphate [cytosol]
   Genes: HMPREF9590_RS10285 or (HMPREF9590_RS10290 or HMPREF9590_RS02070) or HMPREF9590_RS05815 or HMPREF9590_RS10305

226. Glycerol Transport via Channel
   Glycerol [cytosol] ⇌ Glycerol [extracellular space]
   Genes: HMPREF9590_RS06725

227. Glycyl-L-glutamine transport via ABC system
   ATP [cytosol] + Glycyl-L-glutamine [extracellular space] + H2O [cytosol] → ADP [cytosol] + Glycyl-L-glutamine [cytosol] + H+ [cytosol] + phosphate [cytosol]
   Genes: HMPREF9590_RS10285 or (HMPREF9590_RS02070 or HMPREF9590_RS10290) or HMPREF9590_RS05815 or HMPREF9590_RS10305

228. Glycyl-L-glutamate transport via ABC system
   ATP [cytosol] + Glycyl-L-glutamate [extracellular space] + H2O [cytosol] → ADP [cytosol] + Glycyl-L-glutamate [cytosol] + H+ [cytosol] + phosphate [cytosol]
   Genes: HMPREF9590_RS10285 or (HMPREF9590_RS10290 or HMPREF9590_RS02070) or HMPREF9590_RS05815 or HMPREF9590_RS10305

229. Transport of Glycylleucine by the Apical Pept1 Amino Acid Transporters
   Glycylleucine [extracellular space] + H+ [extracellular space] → Glycylleucine [cytosol] + H+ [cytosol]
   Genes: HMPREF9590_RS10285 or (HMPREF9590_RS10290 or HMPREF9590_RS02070) or HMPREF9590_RS05815 or HMPREF9590_RS10305

230. Glycyl-L-methionine transport via ABC system
   ATP [cytosol] + Glycyl-L-methionine [extracellular space] + H2O [cytosol] → ADP [cytosol] + Glycyl-L-methionine [cytosol] + H+ [cytosol] + phosphate [cytosol]
   Genes: HMPREF9590_RS10285 or (HMPREF9590_RS02070 or HMPREF9590_RS10290) or HMPREF9590_RS05815 or HMPREF9590_RS10305

231. Glycyl-L-phenylalanine transport via ABC system
   ATP [cytosol] + Glycylphenylalanine [extracellular space] + H2O [cytosol] → ADP [cytosol] + Glycylphenylalanine [cytosol] + H+ [cytosol] + phosphate [cytosol]
   Genes: HMPREF9590_RS10285 or (HMPREF9590_RS10290 or HMPREF9590_RS02070) or HMPREF9590_RS05815 or HMPREF9590_RS10305

232. Glycyl-L-proline transport via ABC system
   ATP [cytosol] + Glycylproline [extracellular space] + H2O [cytosol] → ADP [cytosol] + Glycylproline [cytosol] + H+ [cytosol] + phosphate [cytosol]
   Genes: HMPREF9590_RS10285 or (HMPREF9590_RS10290 or HMPREF9590_RS02070) or HMPREF9590_RS05815 or HMPREF9590_RS10305

233. Glycyl-L-tyrosine transport via ABC system
   ATP [cytosol] + Glycyl-L-tyrosine [extracellular space] + H2O [cytosol] → ADP [cytosol] + Glycyl-L-tyrosine [cytosol] + H+ [cytosol] + phosphate [cytosol]
   Genes: HMPREF9590_RS10285 or (HMPREF9590_RS10290 or HMPREF9590_RS02070) or HMPREF9590_RS05815 or HMPREF9590_RS10305

234. Glycine Reversible Transport via Proton Symport
   Glycine [extracellular space] + H+ [extracellular space] ⇌ Glycine [cytosol] + H+ [cytosol]
   Genes: 765092.3.3_7.peg or 765092.3.960_7.peg or 765092.3.961_7.peg or 765092.3.974_7.peg

235. transport of D-Glucuronate Gemfibrozil 1-O-Beta-Glucuronide
   Gemfibrozil 1-O-Beta-Glucuronide [extracellular space] → Gemfibrozil 1-O-Beta-Glucuronide [cytosol]
   Genes: 765092.3.910_58.peg

236. transport of D-Glucuronate M3 Glucuronide
   M3 Glucuronide [extracellular space] → M3 Glucuronide [cytosol]
   Genes: 765092.3.910_58.peg

237. beta-glucuronidase reaction product export Gemfibrozil M3 (Benzoic Acid Metabolite)
   Gemfibrozil M3 (Benzoic Acid Metabolite) [cytosol] → Gemfibrozil M3 (Benzoic Acid Metabolite) [extracellular space]

238. transport of D-Glucuronate M2 Glucuronide
   M2 Glucuronide [extracellular space] → M2 Glucuronide [cytosol]
   Genes: 765092.3.910_58.peg

239. beta-glucuronidase reaction product export Gemfibrozil M2 (Benzyl Alcohol Metabolite)
   Gemfibrozil M2 (Benzyl Alcohol Metabolite) [cytosol] → Gemfibrozil M2 (Benzyl Alcohol Metabolite) [extracellular space]

240. transport of D-Glucuronate M1 Glucuronide
   M1 Glucuronide [extracellular space] → M1 Glucuronide [cytosol]
   Genes: 765092.3.910_58.peg

241. beta-glucuronidase reaction product export Gemfibrozil M1 (4-Ring Hydroxylated Metabolite)
   Gemfibrozil M1 (4-Ring Hydroxylated Metabolite) [cytosol] → Gemfibrozil M1 (4-Ring Hydroxylated Metabolite) [extracellular space]

242. beta-glucuronidase reaction product export Gemfibrozil
   Gemfibrozil [cytosol] → Gemfibrozil [extracellular space]

243. transport of D-Glucuronate glucuronide-thiomethyl-acetaminophen conjugate
   glucuronide-thiomethyl-acetaminophen conjugate [extracellular space] → glucuronide-thiomethyl-acetaminophen conjugate [cytosol]
   Genes: 765092.3.910_58.peg

244. H2O Transport via Diffusion
   H2O [extracellular space] ⇌ H2O [cytosol]

245. Heme transport via ABC system, EC 3.6.3.41
   ATP [cytosol] + H2O [cytosol] + Protoheme [extracellular space] → ADP [cytosol] + H+ [cytosol] + Protoheme [cytosol] + phosphate [cytosol]

246. Mercury (Hg+2) ABC transporter
   ATP [cytosol] + H2O [cytosol] + Hg2+ [cytosol] → ADP [cytosol] + H+ [cytosol] + Hg2+ [extracellular space] + phosphate [cytosol]
   Genes: HMPREF9590_RS04860 or HMPREF9590_RS09705

247. Hydroxymethylpyrimidine transport via ABC
   4-Amino-5-hydroxymethyl-2-methylpyrimidine [extracellular space] + ATP [cytosol] + H2O [cytosol] → 4-Amino-5-hydroxymethyl-2-methylpyrimidine [cytosol] + ADP [cytosol] + H+ [cytosol] + phosphate [cytosol]
   Genes: 765092.3.717_29_28.peg or 765092.3.717_29_28.peg or 765092.3.718_26.peg

248. transport of D-Glucuronate Hesperetin 3 7-Diglucuronide
   Hesperetin 3,7-Diglucuronide [extracellular space] → Hesperetin 3,7-Diglucuronide [cytosol]
   Genes: 765092.3.910_58.peg

249. transport of D-Glucuronate Hesperetin 3-O-Glucuronide 7-Sulfate
   Hesperetin 3-O-Glucuronide 7-Sulfate [extracellular space] → Hesperetin 3-O-Glucuronide 7-Sulfate [cytosol]
   Genes: 765092.3.910_58.peg

250. beta-glucuronidase reaction product export Hesperetin 3-O-Sulfate
   Hesperetin 3-O-Sulfate [cytosol] → Hesperetin 3-O-Sulfate [extracellular space]

251. transport of D-Glucuronate Hesperetin 7-O-Glucuronide 3-Sulfate
   Hesperetin 7-O-Glucuronide 3-Sulfate [extracellular space] → Hesperetin 7-O-Glucuronide 3-Sulfate [cytosol]
   Genes: 765092.3.910_58.peg

252. beta-glucuronidase reaction product export Hesperetin 7-O-Sulfate
   Hesperetin 7-O-Sulfate [cytosol] → Hesperetin 7-O-Sulfate [extracellular space]

253. beta-glucuronidase reaction product export Hesperetin
   Hesperetin [cytosol] → Hesperetin [extracellular space]

254. Hypoxanthine Transport
   Hypoxanthine [extracellular space] ⇌ Hypoxanthine [cytosol]
   Genes: HMPREF9590_RS09195

255. transport of D-Glucuronate ibuprofen acyl glucuronide
   ibuprofen acyl glucuronide [extracellular space] → ibuprofen acyl glucuronide [cytosol]
   Genes: 765092.3.910_58.peg

256. beta-glucuronidase reaction product export ibuprofen-S
   ibuprofen-S [cytosol] → ibuprofen-S [extracellular space]

257. L-isoleucine reversible transport via proton symport
   H+ [extracellular space] + L-isoleucine [extracellular space] ⇌ H+ [cytosol] + L-isoleucine [cytosol]
   Genes: HMPREF9590_RS10890

258. Transport of L-Isoleucine  via Sodium Symport
   L-isoleucine [extracellular space] + Sodium [extracellular space] → L-isoleucine [cytosol] + Sodium [cytosol]
   Genes: 765092.3.49_27.peg

259. transport of D-Glucuronate Indomethacin Glucuronide
   Indomethacin Glucuronide [extracellular space] → Indomethacin Glucuronide [cytosol]
   Genes: 765092.3.910_58.peg

260. beta-glucuronidase reaction product export Indomethacin
   Indomethacin [cytosol] → Indomethacin [extracellular space]

261. Indole transport via proton symport, reversible
   H+ [extracellular space] + Indole [extracellular space] ⇌ H+ [cytosol] + Indole [cytosol]

262. Transport of Inositol via Proton Symport, EC 2.6.1.42
   H+ [extracellular space] + myo-inositol [extracellular space] ⇌ H+ [cytosol] + myo-inositol [cytosol]
   Genes: HMPREF9590_RS09125

263. transport of D-Glucuronate Indanyl Glucuronide M1
   Indanyl Glucuronide M1 [extracellular space] → Indanyl Glucuronide M1 [cytosol]
   Genes: 765092.3.910_58.peg

264. beta-glucuronidase reaction product export Indinavir
   Indinavir [cytosol] → Indinavir [extracellular space]

265. transport of D-Glucuronate Isosorbide 5-Mononitrate 2-Beta-D-Glucuronide
   Isosorbide 5-Mononitrate 2-Beta-D-Glucuronide [extracellular space] → Isosorbide 5-Mononitrate 2-Beta-D-Glucuronide [cytosol]
   Genes: 765092.3.910_58.peg

266. beta-glucuronidase reaction product export Isosorbide 5-Mononitrate
   Isosorbide 5-Mononitrate [cytosol] → Isosorbide 5-Mononitrate [extracellular space]

267. transport of D-Glucuronate Ketoprofen Glucuronide
   Ketoprofen Glucuronide [extracellular space] → Ketoprofen Glucuronide [cytosol]
   Genes: 765092.3.910_58.peg

268. beta-glucuronidase reaction product export Ketoprofen (2-(3-Benzoylphenyl)Propionic Acid)
   Ketoprofen (2-(3-Benzoylphenyl)Propionic Acid) [cytosol] → Ketoprofen (2-(3-Benzoylphenyl)Propionic Acid) [extracellular space]

269. Lactulose transport via proton symport
   H+ [extracellular space] + Lactulose [extracellular space] ⇌ H+ [cytosol] + Lactulose [cytosol]

270. L-leucine reversible transport via proton symport
   H+ [extracellular space] + L-leucine [extracellular space] ⇌ H+ [cytosol] + L-leucine [cytosol]
   Genes: HMPREF9590_RS10890

271. Transport of L-Leucine via Sodium Symport
   L-leucine [extracellular space] + Sodium [extracellular space] → L-leucine [cytosol] + Sodium [cytosol]
   Genes: 765092.3.49_27.peg

272. beta-glucuronidase reaction product export Losartan-E3174/ losartan-M6
   Losartan-E3174/ losartan-M6 [cytosol] → Losartan-E3174/ losartan-M6 [extracellular space]

273. transport of D-Glucuronate Losartan-N1-glucuronide
   Losartan-N1-glucuronide [extracellular space] → Losartan-N1-glucuronide [cytosol]
   Genes: 765092.3.910_58.peg

274. transport of D-Glucuronate Losartan-M4 (glucuronide derivative)
   Losartan-M4 (glucuronide derivative) [extracellular space] → Losartan-M4 (glucuronide derivative) [cytosol]
   Genes: 765092.3.910_58.peg

275. transport of D-Glucuronate Losartan-N2-glucuronide / Losartan-M7
   Losartan-N2-glucuronide / Losartan-M7 [extracellular space] → Losartan-N2-glucuronide / Losartan-M7 [cytosol]
   Genes: 765092.3.910_58.peg

276. beta-glucuronidase reaction product export Losartan
   Losartan [cytosol] → Losartan [extracellular space]

277. L-Lactate Reversible Transport via Proton Symport
   H+ [extracellular space] + L-lactate [extracellular space] ⇌ H+ [cytosol] + L-lactate [cytosol]
   Genes: HMPREF9590_RS07790

278. maltohexaose transport via ABC system
   ATP [cytosol] + H2O [cytosol] + Maltohexaose [extracellular space] → ADP [cytosol] + H+ [cytosol] + Maltohexaose [cytosol] + phosphate [cytosol]
   Genes: (HMPREF9590_RS06245 or HMPREF9590_RS01020) or (HMPREF9590_RS01015 or HMPREF9590_RS06250 or HMPREF9590_RS08820) or (HMPREF9590_RS06240 or HMPREF9590_RS01025)

279. Maltotriose transport via ABC system, EC 3.6.3
   ATP [cytosol] + H2O [cytosol] + maltotriose [extracellular space] → ADP [cytosol] + H+ [cytosol] + maltotriose [cytosol] + phosphate [cytosol]
   Genes: unknown gene and (HMPREF9590_RS01020 or HMPREF9590_RS06245) and (HMPREF9590_RS08820 or HMPREF9590_RS06250 or HMPREF9590_RS01015) and (HMPREF9590_RS06240 or HMPREF9590_RS01025)

280. maltose transport via ABC system, EC 3.6.3.19
   ATP [cytosol] + H2O [cytosol] + Maltose [extracellular space] → ADP [cytosol] + H+ [cytosol] + Maltose [cytosol] + phosphate [cytosol]
   Genes: (HMPREF9590_RS01025 or HMPREF9590_RS06240) and (HMPREF9590_RS01015 or HMPREF9590_RS06250 or HMPREF9590_RS08820) and (HMPREF9590_RS06245 or HMPREF9590_RS01020)

281. maltose transport via PEP:Pyr PTS
   Maltose [extracellular space] + Phosphoenolpyruvate [cytosol] → Maltose 6-phosphate [cytosol] + Pyruvate [cytosol]
   Genes: HMPREF9590_RS08610 and unknown genes

282. mannose transport via ABC transporter
   ATP [cytosol] + H2O [cytosol] + D-Mannose [extracellular space] → ADP [cytosol] + H+ [cytosol] + D-Mannose [cytosol] + phosphate [cytosol]

283. D-mannose transport via PEP:Pyr PTS
   D-Mannose [extracellular space] + Phosphoenolpyruvate [cytosol] → D-Mannose 6-phosphate [cytosol] + Pyruvate [cytosol]
   Genes: HMPREF9590_RS09745 and unknown gene and HMPREF9590_RS09745 and HMPREF9590_RS09745 and HMPREF9590_RS08610

284. transport of D-Glucuronate Midazolam-glucuronide
   Midazolam-Glucuronide [extracellular space] → Midazolam-Glucuronide [cytosol]
   Genes: 765092.3.910_58.peg

285. transport of D-Glucuronate Midazolam Glucuronide
   Midazolam Glucuronide [extracellular space] → Midazolam Glucuronide [cytosol]
   Genes: 765092.3.910_58.peg

286. beta-glucuronidase reaction product export Midazolam
   Midazolam [cytosol] → Midazolam [extracellular space]

287. L-methionyl-L-alanine transport via ABC system
   ATP [cytosol] + H2O [cytosol] + L-methionyl-L-alanine [extracellular space] → ADP [cytosol] + H+ [cytosol] + L-methionyl-L-alanine [cytosol] + phosphate [cytosol]
   Genes: HMPREF9590_RS10285 or (HMPREF9590_RS02070 or HMPREF9590_RS10290) or HMPREF9590_RS05815 or HMPREF9590_RS10305

288. D-methionine transport via ABC system
   ATP [cytosol] + H2O [cytosol] + D-Methionine [extracellular space] → ADP [cytosol] + H+ [cytosol] + D-Methionine [cytosol] + phosphate [cytosol]
   Genes: HMPREF9590_RS00550 and unknown gene and (WP_002515988.1 or HMPREF9590_RS00560)

289. L-methionine S-oxide transport via ABC system
   ATP [cytosol] + H2O [cytosol] + L-Methionine Sulfoxide [extracellular space] → ADP [cytosol] + H+ [cytosol] + L-Methionine Sulfoxide [cytosol] + phosphate [cytosol]
   Genes: unknown gene and HMPREF9590_RS00550 and (HMPREF9590_RS00560 or WP_002515988.1)

290. L-methionine R-oxide transport via ABC system
   ATP [cytosol] + H2O [cytosol] + L-methionine-R-sulfoxide [extracellular space] → ADP [cytosol] + H+ [cytosol] + L-methionine-R-sulfoxide [cytosol] + phosphate [cytosol]
   Genes: (HMPREF9590_RS00560 or WP_002515988.1) and unknown gene and HMPREF9590_RS00550

291. L-methionine transport via ABC system
   ATP [cytosol] + H2O [cytosol] + L-methionine [extracellular space] → ADP [cytosol] + H+ [cytosol] + L-methionine [cytosol] + phosphate [cytosol]
   Genes: 765092.3.2279_25.peg or 765092.3.2280_23.peg or 765092.3.2281_24.peg

292. transport of D-Glucuronate Misonidazole Glucuronide
   Misonidazole Glucuronide [extracellular space] → Misonidazole Glucuronide [cytosol]
   Genes: 765092.3.910_58.peg

293. beta-glucuronidase reaction product export Misonidazole
   Misonidazole [cytosol] → Misonidazole [extracellular space]

294. Menaquinone Secretion/ Uptake (Menaquinone 8)
   Menaquinone 8 [cytosol] ⇌ Menaquinone 8 [extracellular space]

295. mannitol transport via PEP:Pyr PTS
   D-Mannitol [extracellular space] + Phosphoenolpyruvate [cytosol] → D-Mannitol 1-phosphate [cytosol] + Pyruvate [cytosol]
   Genes: unknown genes and HMPREF9590_RS08610 and unknown gene

296. manganese transport in via proton symport
   H+ [extracellular space] + Mn2+ [extracellular space] → H+ [cytosol] + Mn2+ [cytosol]
   Genes: HMPREF9590_RS10870

297. transport of D-Glucuronate Morphine 3-Glucuronide
   Morphine 3-Glucuronide [extracellular space] → Morphine 3-Glucuronide [cytosol]
   Genes: 765092.3.910_58.peg

298. transport of D-Glucuronate Morphine 6-Glucuronide
   Morphine 6-Glucuronide [extracellular space] → Morphine 6-Glucuronide [cytosol]
   Genes: 765092.3.910_58.peg

299. beta-glucuronidase reaction product export Morphine
   Morphine [cytosol] → Morphine [extracellular space]

300. transport of D-Glucuronate Metronidazole Beta-D-Glucuronide
   Metronidazole Beta-D-Glucuronide [extracellular space] → Metronidazole Beta-D-Glucuronide [cytosol]
   Genes: 765092.3.910_58.peg

301. beta-glucuronidase reaction product export Metronidazole
   Metronidazole [cytosol] → Metronidazole [extracellular space]

Subsystem: Transport, extracellular